A KEGG organism pathway
Organism: Bdellovibrio bacteriovorus 109J (Prokaryotes > Bacteria > Bdellovibrionota > Bdellovibrio)
Projected from a reference pathway through KEGG orthologs, so not all of it need apply to this organism.

Reaction sequence 1 (genes listed for only part of it)
(1) D-Glucose 1-phosphate => dTDP-glucose. dTTP + D-Glucose 1-phosphate <=> Diphosphate + dTDP-glucose (R02328, EC 2.7.7.24). Catalysed by glucose-1-phosphate thymidylyltransferase: EP01_05420.
(2) dTDP-glucose => dTDP-4-oxo-6-deoxy-D-glucose. dTDP-glucose <=> dTDP-4-oxo-6-deoxy-D-glucose + H2O (R06513, EC 4.2.1.46). Catalysed by dTDP-glucose 4,6-dehydratase: EP01_05415.
(3) dTDP-4-oxo-6-deoxy-D-glucose => dTDP-4-dehydro-beta-L-rhamnose. Reaction R06514. No gene is listed for this step.
(4) dTDP-4-dehydro-beta-L-rhamnose => dTDP-L-rhamnose. Reaction R02777. No gene is listed for this step.

Further reactions
- D-Glucose 1-phosphate <=> D-Glucose 6-phosphate (R08639, EC 5.4.2.2). Catalysed by phosphomannomutase / phosphoglucomutase: EP01_12110.
- 1D-myo-Inositol 3-phosphate => myo-Inositol. 1D-myo-Inositol 3-phosphate + H2O <=> myo-Inositol + Orthophosphate (R01187, EC 3.1.3.25). Catalysed by myo-inositol-1(or 4)-monophosphatase: EP01_01900.
- D-Glucose => D-Glucose 6-phosphate. ATP + D-Glucose <=> ADP + D-Glucose 6-phosphate (R00299, EC 2.7.1.2). Catalysed by glucokinase: EP01_16085.

Name of this pathway: Streptomycin biosynthesis - Bdellovibrio bacteriovorus 109J
KEGG pathway bbac00521
Class: Metabolism > Biosynthesis of other secondary metabolites
